Path2Models BMID000000140443: D-Alanine metabolism
Organism: Streptococcus pneumoniae serotype 4 (strain ATCC BAA-334 / TIGR4)
3 reactions and 8 genes.
The model assigns no subsystems; reactions are grouped by the KEGG pathway of their KEGG reaction, so a group may be only a fragment of its pathway. Arrows are two-way because the pipeline did not curate directions.

reaction | equation | compartment | EC | gene rule | PMID
D-alanine:D-alanine ligase (ADP-forming) | H(+) + D-alanyl-D-alanine + ADP + phosphate <-> 2 D-alanine zwitterion + ATP | intracellular | 6.3.2.4 | SP_1671 or MetaCyc_GHGN_1678_MONOMER | -
alanine racemase | D-alanine zwitterion <-> L-alanine zwitterion | intracellular | 5.1.1.1 | SP_1698 or MetaCyc_GHGN_1705_MONOMER | -
D-Alanine:poly(ribitol phosphate) ligase (AMP-forming) | H(+) + diphosphate(3-) + AMP + O-D-alanyl-poly(ribitol phosphate) <-> D-alanine zwitterion + poly(ribitol phosphate) + ATP | intracellular | 6.1.1.13 | SP_2174 or SP_2176 or MetaCyc_GHGN_2234_MONOMER or MetaCyc_GHGN_2236_MONOMER | -

Genes: SP_1671, MetaCyc_GHGN_1678_MONOMER, SP_1698, MetaCyc_GHGN_1705_MONOMER, SP_2174, SP_2176, MetaCyc_GHGN_2234_MONOMER, MetaCyc_GHGN_2236_MONOMER